One subsystem of ecoli (jotech/gapseq), a genome-scale metabolic model of an organism or community that the file does not name: 6 reactions and 6 genes.

1. (R)-3-Hydroxytetradecanoly-[acyl-carrier-protein]:UDP-N-acetyl-glucosamine 3-O-(3-hydroxytetradecanoyl)transferase, EC 2.3.1.129
   UDP-N-acetylglucosamine + HMA → UDP-3-O-(beta-hydroxymyristoyl)-N-acetylglucosamine + ACP  (cytosol)
   Genes: NP_414723.1

2. UDP-3-O-[(3R)-3-hydroxymyristoyl]-N-acetylglucosamine amidohydrolase, EC 3.5.1.108
   H2O + UDP-3-O-(beta-hydroxymyristoyl)-N-acetylglucosamine ⇌ Acetate + UDP-3-O-(beta-hydroxymyristoyl)-D-glucosamine  (cytosol)
   Genes: NP_414638.1

3. (3R)-3-hydroxymyristoyl-[acyl-carrier protein]:UDP-3-O-[(3R)-3-hydroxymyristoyl]-alpha-D-glucosamine N-acetyltransferase, EC 2.3.1.191
   UDP-3-O-(beta-hydroxymyristoyl)-D-glucosamine + HMA → H+ + UDP-2,3-bis(3-hydroxytetradecanoyl)glucosamine + ACP  (cytosol)
   Genes: NP_414721.1

4. UDP-2,3-bis[(3R)-3-hydroxymyristoyl]-alpha-D-glucosamine 2,3-bis[(3R)-3-hydroxymyristoyl]-beta-D-glucosaminyl 1-phosphate phosphohydrolase, EC 3.6.1.54
   H2O + UDP-2,3-bis(3-hydroxytetradecanoyl)glucosamine → 2 H+ + UMP + Lipid X  (cytosol)
   Genes: NP_415057.1

5. UDP-2,3-bis(3-hydroxytetradecanoyl)glucosamine:2,3-bis-(3-hydroxytetradecanoyl)-alpha-D-glucosaminyl-1-phosphate 2,3-bis(3-hydroxytetradecanoyl)-glucosaminyltransferase, EC 2.4.1.182
   UDP-2,3-bis(3-hydroxytetradecanoyl)glucosamine + Lipid X ⇌ UDP + Lipid A disaccharide  (cytosol)
   Genes: NP_414724.1

6. ATP:2,3,2',3'-tetrakis(3-hydroxytetradecanoyl)-D-glucosaminyl-beta-D-1,6-glucosaminyl-alpha-phosphate 4-O'-phosphotransferase, EC 2.7.1.130
   ATP + Lipid A disaccharide → H+ + ADP + Lipid IV(A)  (cytosol)
   Genes: NP_415435.1

Genes: NP_415057.1, NP_414638.1, NP_414724.1, NP_415435.1, NP_414721.1, NP_414723.1

Subsystem: lipid IVA biosynthesis (Vibrio cholerae serogroup O1 El Tor)